One subsystem of KBase model GCF_000196615.1, a genome-scale metabolic model of Erwinia billingiae Eb661: 5 reactions and 17 genes.
The model file names no subsystems; reactions are grouped by the subsystem or pathway that their identifiers have in BiGG, VMH, KEGG or MetaCyc, so a group may be only a fragment of its pathway.

1. glycerol:NAD+ 2-oxidoreductase, EC 1.1.1.6
   NAD + Glycerol ⇌ NADH + H+ + Glycerone  (cytosol)
   Genes: EBC_RS21225 and EBC_RS15740 and EBC_RS08775 and EBC_RS14345
   KEGG R01034

2. ATP:glycerone phosphotransferase, EC 2.7.1.29
   ATP + Glycerone ⇌ ADP + H+ + Glycerone-phosphate  (cytosol)
   Genes: EBC_RS03375 and EBC_RS18265
   KEGG R01011

3. ATP:glycerol 3-phosphotransferase, EC 2.7.1.30
   ATP + Glycerol ⇌ ADP + H+ + Glycerol-3-phosphate  (cytosol)
   Genes: glpK
   KEGG R00847

4. Glycerol:NAD+ oxidoreductase, EC 1.1.1.-, 1.1.1.1, 1.1.1.21
   NAD + Glycerol ⇌ NADH + H+ + D-Glyceraldehyde  (cytosol)
   Genes: adhE and ahr and EBC_RS14665 and EBC_RS07725 and EBC_RS05475 and EBC_RS03190 and EBC_RS24195
   KEGG R01036

5. D-Glyceraldehyde:NAD+ oxidoreductase, EC 1.2.1.3
   H2O + NAD + D-Glyceraldehyde → NADH + 2 H+ + Glycerate  (cytosol)
   Genes: EBC_RS15905 and exaC and EBC_RS12480
   KEGG R01752

Subsystem: Glycerolipid metabolism